Pathway: O-Antigen repeat unit biosynthesis - Listeria monocytogenes CLIP 80459 (serotype 4b)
KEGG pathway lmc00542
Organism: Listeria monocytogenes CLIP 80459 (serotype 4b) (Prokaryotes > Bacteria > Bacilli > Listeria)
Projected from a reference pathway through KEGG orthologs, so not all of it need apply to this organism.
Class: Metabolism > Glycan biosynthesis and metabolism

O-antigen is a repetitive glycan polymer synthesized as the most variable part in the lipopolysaccharide (LPS) biosynthesis (map00541). Structural diversity of O-antigen repeat units results from genetic diversity as summarized here for completely sequenced Escherichia coli genomes, many of which are for pathogenic strains.

[Genes]
- Lm4b_00979: Putative undacaprenyl-phosphate N-acetylglucosaminyltransferase [K02851; EC 2.7.8.33, 2.7.8.35]
- Lm4b_02488: Putative TagO teichoic acid linkage unit synthesis protein [K02851; EC 2.7.8.33, 2.7.8.35]
